One subsystem of AGORA2 Escherichia coli KTE235, a genome-scale metabolic model of Escherichia coli KTE235, version 2.01: 3 reactions and 7 genes.

reaction | equation | compartment | EC | gene rule | PMID
3-Sulfoalanine Carboxy-Lyase | L-cysteate(1-) + H+ → CO2 + Taurine | cytosol | 4.1.1.15, 4.1.1.29 | WP_000978649.1 or WP_001295380.1 | -
L-arginine:taurine amidinotransferase | L-arginine + Taurine ⇌ Ornithine + Taurocyamine | cytosol | - | A195_RS22250 or A195_RS13740 or A195_RS02895 or A195_RS05345 | -
Hypotaurine:NAD+ Oxidoreductase | H2O + Hypotaurine + NAD+ ⇌ H+ + NADH + Taurine | cytosol | - | WP_000160811.1 | -

Subsystem: Taurine and hypotaurine metabolism